Vitamin B12 metabolism in Enterococcus faecium PC4 1
Subsystem of AGORA2 Enterococcus faecium PC4 1, a genome-scale metabolic model of Enterococcus faecium PC4 1, version 2.01. It holds 9 reactions and 3 genes.

1. adenosylcobinamide amidohydrolase, EC 3.5.1.90
   adenosyl-cobyric acid + 1-Aminopropan-2-ol <=> Adenosyl cobinamide + H2O  (cytosol)
   Genes: WP_002320261.1

2. Adenosyl cobinamide kinase, EC 2.7.1.156
   Adenosyl cobinamide + ATP => Adenosyl cobinamide phosphate + ADP + H+  (cytosol)
   Genes: CUO_RS11085

3. Adenosyl cobinamide phosphate guanyltransferase, EC 2.7.1.156
   Adenosyl cobinamide phosphate + GTP + H+ => Adenosine-GDP-cobinamide + Diphosphate  (cytosol)

4. Adenosylcobalamin 5-phosphate synthase, EC 3.1.3.73
   Adenosine-GDP-cobinamide + N1-(alpha-D-ribosyl)-5,6-dimethylbenzimidazole => Adenosylcobalamin + GMP + H+  (cytosol)

5. Adenosyl cobinamide kinase (GTP), EC 2.7.1.156
   Adenosyl cobinamide + GTP => Adenosyl cobinamide phosphate + GDP + H+  (cytosol)
   Genes: CUO_RS11085

6. Cobinamide adenyltransferase, EC 2.5.1.17
   ATP + Cobinamide + H+ <=> Adenosyl cobinamide + triphosphate(5-)  (cytosol)

7. Oxygen Independent coproporphyrinogen-III oxidase, EC 1.3.99.22
   2 S-Adenosyl-L-methionine + Coproporphyrinogen III => 2 CO2 + 2 5-Deoxyadenosine + 2 L-methionine + Protoporphyrinogen IX  (cytosol)

8. cob(I)yrinic acid a,c-diamide adenosyltransferase, EC 2.5.1.17
   ATP + Cob(I)yrinate a,c diamide + H+ => Adenosyl cobyrinate diamide + triphosphate(5-)  (cytosol)
   Genes: 791161.5.865_30.peg

9. alpha-ribazole 5-phosphate phosphatase, EC 3.1.3.-
   N1-(5-Phospho-alpha-D-ribosyl)-5,6-dimethylbenzimidazole + H2O => phosphate + N1-(alpha-D-ribosyl)-5,6-dimethylbenzimidazole  (cytosol)

Genes: WP_002320261.1, CUO_RS11085, 791161.5.865_30.peg